Glycolysis in an organism or community that the file does not name
Subsystem of B3R18 (sirno/niche_expansion_data), a genome-scale metabolic model of an organism or community that the file does not name. It holds 3 reactions and 3 genes.
The model file names no subsystems; reactions are grouped by the subsystem or pathway that their identifiers have in BiGG, VMH, KEGG or MetaCyc, so a group may be only a fragment of its pathway.

reaction | equation | compartment | EC | gene rule | PMID
2DHGLCK: Dehydrogluconokinase | ATP + 2 H+ + 2-Dehydro-D-gluconate => ADP + 6-Phospho-2-dehydro-D-gluconate | cytosol | 2.7.1.13 | - | -
PGLCNDH: Phosphogluconate 2 dehydrogenase | NADPH + 6-Phospho-2-dehydro-D-gluconate <=> 6-Phospho-D-gluconate + 2 H+ + NADP+ | cytosol | 1.1.1.43 | SEED_fig_6666666_289155_peg_1786 | -
GADktpp | FAD [cytosol] + D-Gluconate [periplasm] <=> FADH2 [cytosol] + 2-Dehydro-D-gluconate [periplasm] | several | 1.1.99.3 | SEED_fig_6666666_289155_peg_2229 and SEED_fig_6666666_289155_peg_2914 | -

Genes: SEED_fig_6666666_289155_peg_2229, SEED_fig_6666666_289155_peg_2914, SEED_fig_6666666_289155_peg_1786